Lactobacillus delbrueckii subsp. lactis strain CNRZ327 (Tjmoutinho/Lactobacillus): Terpenoid backbone biosynthesis
Organism: Lactobacillus delbrueckii subsp. lactis
9 reactions and 8 genes.
The model file names no subsystems; reactions are grouped by the subsystem or pathway that their identifiers have in BiGG, VMH, KEGG or MetaCyc, so a group may be only a fragment of its pathway.

- ATP + Mevalonic acid <-> ADP + H+ + 5-phosphomevalonate in the cytosol. ATP:(R)-mevalonate 5-phosphotransferase (EC 2.7.1.36), encoded by 29397_._12_._peg_._1108 or 29397_._12_._peg_._126.
- ATP + H+ + 5-phosphomevalonate <-> ADP + 5-diphosphomevalonate in the cytosol. ATP:(R)-5-phosphomevalonate phosphotransferase (EC 2.7.4.2), encoded by 29397_._12_._peg_._1106.
- ATP + 5-diphosphomevalonate -> ADP + Phosphate + CO2 + Isopentenyldiphosphate in the cytosol. ATP:(R)-5-diphosphomevalonate carboxy-lyase (adding ATP; isopentenyl-diphosphate-forming) (EC 4.1.1.33), encoded by 29397_._12_._peg_._1107.
- Isopentenyldiphosphate <-> DMAPP in the cytosol. Isopentenyl-diphosphate delta3-delta2-isomerase (EC 5.3.3.2), encoded by 29397_._12_._peg_._1105.
- Isopentenyldiphosphate + DMAPP -> PPi + H+ + Geranyldiphosphate in the cytosol. Dimethylallyl-diphosphate:isopentenyl-diphosphate (EC 2.5.1.1), encoded by 29397_._12_._peg_._1500.
- Isopentenyldiphosphate + Geranyldiphosphate -> PPi + H+ + Farnesyldiphosphate in the cytosol. Geranyl-diphosphate:isopentenyl-diphosphate geranyltrans-transferase (EC 2.5.1.10), encoded by 29397_._12_._peg_._1500 or 29397_._12_._peg_._1500.
- 8 Isopentenyldiphosphate + Farnesyldiphosphate <-> 8 PPi + 8 H+ + Bactoprenyl diphosphate in the cytosol. Undecaprenyl diphosphate synthase (EC 2.5.1.31), encoded by 29397_._12_._peg_._1434.
- 3 Isopentenyldiphosphate + Farnesyldiphosphate -> 3 PPi + 3 H+ + all-trans-Hexaprenyl diphosphate in the cytosol. (2E,6E)-farnesyl-diphosphate:isopentenyl-diphosphate farnesyltranstransferase (adding 3 isopentenyl units) (EC 2.5.1.83), no gene assigned.
- 2 NAD + CoA + Mevalonic acid <-> 2 NADH + 2 H+ + HMG-CoA in the cytosol. (R)-Mevalonate:NAD+ oxidoreductase (CoA-acetylating) (EC 1.1.1.88), encoded by 29397_._12_._peg_._1005.

Genes: 29397_._12_._peg_._1105, 29397_._12_._peg_._1107, 29397_._12_._peg_._1108, 29397_._12_._peg_._126, 29397_._12_._peg_._1005, 29397_._12_._peg_._1500, 29397_._12_._peg_._1106, 29397_._12_._peg_._1434